4_Group3_ENRICHMENT (AuReMe/MeneVal): pyrimidine deoxyribonucleotides de novo biosynthesis III
Organism: an organism or community that the file does not name
8 reactions and 12 genes.
The model file names no subsystems; reactions are grouped by the subsystem or pathway that their identifiers have in BiGG, VMH, KEGG or MetaCyc, so a group may be only a fragment of its pathway.

reaction | equation | compartment | EC | gene rule | PMID
Thymidylate kinase | dTMP + ATP → dTDP + ADP | cytosol | - | (c1370) or (c1309) or (c1348) or (c1369) | -
Nucleoside diphosphate kinase | ATP + dTDP → dTTP + ADP | cytosol | - | c3041 | -
CTP diphosphohydrolase | H2O + CTP → phosphate + H+ + CDP | cytosol | - | c3540 | -
Ribonucleoside-diphosphate reductase 1 | a reduced thioredoxin + CDP → dCDP + an oxidized thioredoxin + H2O | cytosol | - | (c2777) or (c3228) or (c3229) or (c2776) or (c3348) | -
Nucleoside diphosphate kinase | dCDP + ATP → dCTP + ADP | cytosol | - | c3041 | -
Ribonucleoside-diphosphate reductase 1 | a reduced thioredoxin + UDP → an oxidized thioredoxin + dUDP + H2O | cytosol | - | (c3228) or (c2776) or (c3229) or (c2777) or (c3348) | -
Nucleoside diphosphate kinase | dUDP + ATP → ADP + dUTP | cytosol | - | c3041 | -
Deoxyuridine 5'-triphosphate nucleotidohydrolase | dUTP + H2O → dUMP + diphosphate + H+ | cytosol | - | c4464 | -